A KEGG organism pathway
Organism: Glaesserella parasuis SH03 (Prokaryotes > Bacteria > other Gammaproteobacteria > Glaesserella)
Derived from the reference map by orthology, which does not show that the pathway is active here.

Reactions:
L-Aspartate => L-Asparagine. ATP + L-Aspartate + Ammonia <=> AMP + Diphosphate + L-Asparagine (R00483, EC 6.3.1.1). Catalysed by aspartate--ammonia ligase: JL26_08680.
L-Asparagine => L-Aspartate. L-Asparagine + H2O <=> L-Aspartate + Ammonia (R00485, EC 3.5.1.1). Catalysed by L-asparaginase: JL26_03375.
Glycine <=> L-Serine. 5,10-Methylenetetrahydrofolate + Glycine + H2O <=> Tetrahydrofolate + L-Serine (R00945, EC 2.1.2.1). Catalysed by glycine hydroxymethyltransferase: glyA (JL26_04135).

The pathway described above: Cyanoamino acid metabolism - Glaesserella parasuis SH03
KEGG pathway hpas00460
Class: Metabolism > Metabolism of other amino acids
